Fatty acid metabolism - Sclerotinia sclerotiorum
KEGG pathway ssl01212
Organism: Sclerotinia sclerotiorum (Eukaryotes > Fungi > Ascomycetes > Leotiomycetes)
Projected from a reference pathway through KEGG orthologs, so not all of it need apply to this organism.
Class: Pathway map

Fatty acid biosynthesis, elongation (module M00083, complete in this genome):
Step 1: Acetyl-[acyl-carrier protein] + Malonyl-[acyl-carrier protein] => Acetoacetyl-[acp]. Acetyl-[acyl-carrier protein] + Malonyl-[acyl-carrier protein] <=> Acetoacetyl-[acp] + CO2 + Acyl-carrier protein (R04355, EC 2.3.1.179, 2.3.1.86). Catalysed by fatty acid synthase subunit alpha, fungi type: SS1G_13074; 3-oxoacyl-[acyl-carrier-protein] synthase II: SS1G_08792.
Step 2: Acetoacetyl-[acp] => (3R)-3-Hydroxybutanoyl-[acyl-carrier protein]. (3R)-3-Hydroxybutanoyl-[acyl-carrier protein] + NADP+ <=> Acetoacetyl-[acp] + NADPH + H+ (R04533, EC 1.1.1.100, 2.3.1.86). Catalysed by 3-oxoacyl-[acyl-carrier protein] reductase: SS1G_06806, SS1G_12245, SS1G_13315; fatty acid synthase subunit alpha, fungi type: SS1G_13074.
Step 3: (3R)-3-Hydroxybutanoyl-[acyl-carrier protein] => But-2-enoyl-[acyl-carrier protein]. (3R)-3-Hydroxybutanoyl-[acyl-carrier protein] <=> But-2-enoyl-[acyl-carrier protein] + H2O (R04428, EC 2.3.1.86). Catalysed by fatty acid synthase subunit beta, fungi type: SS1G_13073.
Step 4: But-2-enoyl-[acyl-carrier protein] => Butyryl-[acp]. Butyryl-[acp] + NADP+ <=> But-2-enoyl-[acyl-carrier protein] + NADPH + H+ (R04430, EC 2.3.1.86, 1.3.1.-). Catalysed by fatty acid synthase subunit beta, fungi type: SS1G_13073; mitochondrial enoyl-[acyl-carrier protein] reductase / trans-2-enoyl-CoA reductase: SS1G_11336.
Step 5: Butyryl-[acp] + Malonyl-[acyl-carrier protein] => 3-Oxohexanoyl-[acp]. Butyryl-[acp] + Malonyl-[acyl-carrier protein] <=> 3-Oxohexanoyl-[acp] + CO2 + Acyl-carrier protein (R04952, EC 2.3.1.179, 2.3.1.86). Catalysed by fatty acid synthase subunit alpha, fungi type: SS1G_13074; 3-oxoacyl-[acyl-carrier-protein] synthase II: SS1G_08792.
Step 6: 3-Oxohexanoyl-[acp] => (3R)-3-Hydroxyhexanoyl-[acyl-carrier protein]. (3R)-3-Hydroxyhexanoyl-[acyl-carrier protein] + NADP+ <=> 3-Oxohexanoyl-[acp] + NADPH + H+ (R04953, EC 1.1.1.100, 2.3.1.86). Catalysed by 3-oxoacyl-[acyl-carrier protein] reductase: SS1G_06806, SS1G_12245, SS1G_13315; fatty acid synthase subunit alpha, fungi type: SS1G_13074.
Step 7: (3R)-3-Hydroxyhexanoyl-[acyl-carrier protein] => trans-Hex-2-enoyl-[acp]. (3R)-3-Hydroxyhexanoyl-[acyl-carrier protein] <=> trans-Hex-2-enoyl-[acp] + H2O (R04954, EC 2.3.1.86). Catalysed by fatty acid synthase subunit beta, fungi type: SS1G_13073.
Step 8: trans-Hex-2-enoyl-[acp] => Hexanoyl-[acp]. Hexanoyl-[acp] + NADP+ <=> trans-Hex-2-enoyl-[acp] + NADPH + H+ (R04956, EC 2.3.1.86, 1.3.1.-). Catalysed by fatty acid synthase subunit beta, fungi type: SS1G_13073; mitochondrial enoyl-[acyl-carrier protein] reductase / trans-2-enoyl-CoA reductase: SS1G_11336.
Step 9: Hexanoyl-[acp] + Malonyl-[acyl-carrier protein] => 3-Oxooctanoyl-[acp]. Hexanoyl-[acp] + Malonyl-[acyl-carrier protein] <=> 3-Oxooctanoyl-[acp] + CO2 + Acyl-carrier protein (R04957, EC 2.3.1.179, 2.3.1.86). Catalysed by fatty acid synthase subunit alpha, fungi type: SS1G_13074; 3-oxoacyl-[acyl-carrier-protein] synthase II: SS1G_08792.
Step 10: 3-Oxooctanoyl-[acp] => (3R)-3-Hydroxyoctanoyl-[acyl-carrier protein]. (3R)-3-Hydroxyoctanoyl-[acyl-carrier protein] + NADP+ <=> 3-Oxooctanoyl-[acp] + NADPH + H+ (R04536, EC 1.1.1.100, 2.3.1.86). Catalysed by 3-oxoacyl-[acyl-carrier protein] reductase: SS1G_06806, SS1G_12245, SS1G_13315; fatty acid synthase subunit alpha, fungi type: SS1G_13074.
Step 11: (3R)-3-Hydroxyoctanoyl-[acyl-carrier protein] => trans-Oct-2-enoyl-[acp]. (3R)-3-Hydroxyoctanoyl-[acyl-carrier protein] <=> trans-Oct-2-enoyl-[acp] + H2O (R04537, EC 2.3.1.86). Catalysed by fatty acid synthase subunit beta, fungi type: SS1G_13073.
Step 12: trans-Oct-2-enoyl-[acp] => Octanoyl-[acp]. Octanoyl-[acp] + NADP+ <=> trans-Oct-2-enoyl-[acp] + NADPH + H+ (R04959, EC 2.3.1.86, 1.3.1.-). Catalysed by fatty acid synthase subunit beta, fungi type: SS1G_13073; mitochondrial enoyl-[acyl-carrier protein] reductase / trans-2-enoyl-CoA reductase: SS1G_11336.
Step 13: Octanoyl-[acp] + Malonyl-[acyl-carrier protein] => 3-Oxodecanoyl-[acp]. Octanoyl-[acp] + Malonyl-[acyl-carrier protein] <=> 3-Oxodecanoyl-[acp] + CO2 + Acyl-carrier protein (R04960, EC 2.3.1.179, 2.3.1.86). Catalysed by fatty acid synthase subunit alpha, fungi type: SS1G_13074; 3-oxoacyl-[acyl-carrier-protein] synthase II: SS1G_08792.
Step 14: 3-Oxodecanoyl-[acp] => (3R)-3-Hydroxydecanoyl-[acyl-carrier protein]. (3R)-3-Hydroxydecanoyl-[acyl-carrier protein] + NADP+ <=> 3-Oxodecanoyl-[acp] + NADPH (R04534, EC 1.1.1.100, 2.3.1.86). Catalysed by 3-oxoacyl-[acyl-carrier protein] reductase: SS1G_06806, SS1G_12245, SS1G_13315; fatty acid synthase subunit alpha, fungi type: SS1G_13074.
Step 15: (3R)-3-Hydroxydecanoyl-[acyl-carrier protein] => trans-Dec-2-enoyl-[acp]. (3R)-3-Hydroxydecanoyl-[acyl-carrier protein] <=> trans-Dec-2-enoyl-[acp] + H2O (R04535, EC 2.3.1.86). Catalysed by fatty acid synthase subunit beta, fungi type: SS1G_13073.
Step 16: trans-Dec-2-enoyl-[acp] => Decanoyl-[acp]. Decanoyl-[acp] + NADP+ <=> trans-Dec-2-enoyl-[acp] + NADPH + H+ (R04962, EC 2.3.1.86, 1.3.1.-). Catalysed by fatty acid synthase subunit beta, fungi type: SS1G_13073; mitochondrial enoyl-[acyl-carrier protein] reductase / trans-2-enoyl-CoA reductase: SS1G_11336.
Step 17: Decanoyl-[acp] + Malonyl-[acyl-carrier protein] => 3-Oxododecanoyl-[acp]. Decanoyl-[acp] + Malonyl-[acyl-carrier protein] <=> 3-Oxododecanoyl-[acp] + CO2 + Acyl-carrier protein (R04963, EC 2.3.1.179, 2.3.1.86). Catalysed by fatty acid synthase subunit alpha, fungi type: SS1G_13074; 3-oxoacyl-[acyl-carrier-protein] synthase II: SS1G_08792.
Step 18: 3-Oxododecanoyl-[acp] => (3R)-3-Hydroxydodecanoyl-[acyl-carrier protein]. (3R)-3-Hydroxydodecanoyl-[acyl-carrier protein] + NADP+ <=> 3-Oxododecanoyl-[acp] + NADPH + H+ (R04964, EC 1.1.1.100, 2.3.1.86). Catalysed by 3-oxoacyl-[acyl-carrier protein] reductase: SS1G_06806, SS1G_12245, SS1G_13315; fatty acid synthase subunit alpha, fungi type: SS1G_13074.
Step 19: (3R)-3-Hydroxydodecanoyl-[acyl-carrier protein] => trans-Dodec-2-enoyl-[acp]. (3R)-3-Hydroxydodecanoyl-[acyl-carrier protein] <=> trans-Dodec-2-enoyl-[acp] + H2O (R04965, EC 2.3.1.86). Catalysed by fatty acid synthase subunit beta, fungi type: SS1G_13073.
Step 20: trans-Dodec-2-enoyl-[acp] => Dodecanoyl-[acyl-carrier protein]. Dodecanoyl-[acyl-carrier protein] + NADP+ <=> trans-Dodec-2-enoyl-[acp] + NADPH + H+ (R04725, EC 2.3.1.86, 1.3.1.-). Catalysed by fatty acid synthase subunit beta, fungi type: SS1G_13073; mitochondrial enoyl-[acyl-carrier protein] reductase / trans-2-enoyl-CoA reductase: SS1G_11336.
Step 21: Dodecanoyl-[acyl-carrier protein] + Malonyl-[acyl-carrier protein] => 3-Oxotetradecanoyl-[acp]. Dodecanoyl-[acyl-carrier protein] + Malonyl-[acyl-carrier protein] <=> 3-Oxotetradecanoyl-[acp] + CO2 + Acyl-carrier protein (R04726, EC 2.3.1.179, 2.3.1.86). Catalysed by fatty acid synthase subunit alpha, fungi type: SS1G_13074; 3-oxoacyl-[acyl-carrier-protein] synthase II: SS1G_08792.
Step 22: 3-Oxotetradecanoyl-[acp] => (3R)-3-Hydroxytetradecanoyl-[acyl-carrier protein]. (3R)-3-Hydroxytetradecanoyl-[acyl-carrier protein] + NADP+ <=> 3-Oxotetradecanoyl-[acp] + NADPH + H+ (R04566, EC 1.1.1.100, 2.3.1.86). Catalysed by 3-oxoacyl-[acyl-carrier protein] reductase: SS1G_06806, SS1G_12245, SS1G_13315; fatty acid synthase subunit alpha, fungi type: SS1G_13074.
Step 23: (3R)-3-Hydroxytetradecanoyl-[acyl-carrier protein] => trans-Tetradec-2-enoyl-[acp]. (3R)-3-Hydroxytetradecanoyl-[acyl-carrier protein] <=> trans-Tetradec-2-enoyl-[acp] + H2O (R04568, EC 2.3.1.86). Catalysed by fatty acid synthase subunit beta, fungi type: SS1G_13073.
Step 24: trans-Tetradec-2-enoyl-[acp] => Tetradecanoyl-[acp]. Tetradecanoyl-[acp] + NADP+ <=> trans-Tetradec-2-enoyl-[acp] + NADPH + H+ (R04967, EC 2.3.1.86, 1.3.1.-). Catalysed by fatty acid synthase subunit beta, fungi type: SS1G_13073; mitochondrial enoyl-[acyl-carrier protein] reductase / trans-2-enoyl-CoA reductase: SS1G_11336.
Step 25: Tetradecanoyl-[acp] + Malonyl-[acyl-carrier protein] => 3-Oxohexadecanoyl-[acp]. Tetradecanoyl-[acp] + Malonyl-[acyl-carrier protein] <=> 3-Oxohexadecanoyl-[acp] + CO2 + Acyl-carrier protein (R04968, EC 2.3.1.179, 2.3.1.86). Catalysed by fatty acid synthase subunit alpha, fungi type: SS1G_13074; 3-oxoacyl-[acyl-carrier-protein] synthase II: SS1G_08792.
Step 26: 3-Oxohexadecanoyl-[acp] => (3R)-3-Hydroxypalmitoyl-[acyl-carrier protein]. (3R)-3-Hydroxypalmitoyl-[acyl-carrier protein] + NADP+ <=> 3-Oxohexadecanoyl-[acp] + NADPH + H+ (R04543, EC 1.1.1.100, 2.3.1.86). Catalysed by 3-oxoacyl-[acyl-carrier protein] reductase: SS1G_06806, SS1G_12245, SS1G_13315; fatty acid synthase subunit alpha, fungi type: SS1G_13074.
Step 27: (3R)-3-Hydroxypalmitoyl-[acyl-carrier protein] => trans-Hexadec-2-enoyl-[acp]. (3R)-3-Hydroxypalmitoyl-[acyl-carrier protein] <=> trans-Hexadec-2-enoyl-[acp] + H2O (R04544, EC 2.3.1.86). Catalysed by fatty acid synthase subunit beta, fungi type: SS1G_13073.
Step 28: trans-Hexadec-2-enoyl-[acp] => Hexadecanoyl-[acp]. Hexadecanoyl-[acp] + NADP+ <=> trans-Hexadec-2-enoyl-[acp] + NADPH + H+ (R04970, EC 2.3.1.86, 1.3.1.-). Catalysed by fatty acid synthase subunit beta, fungi type: SS1G_13073; mitochondrial enoyl-[acyl-carrier protein] reductase / trans-2-enoyl-CoA reductase: SS1G_11336.

Fatty acid biosynthesis, initiation (module M00082, complete in this genome):
Step 1: Acetyl-CoA => Malonyl-CoA. ATP + Acetyl-CoA + HCO3- <=> ADP + Orthophosphate + Malonyl-CoA (R00742, EC 6.4.1.2). Catalysed by acetyl-CoA carboxylase / biotin carboxylase 1: SS1G_06348.
Step 2: Malonyl-CoA => Malonyl-[acyl-carrier protein]. Malonyl-CoA + Acyl-carrier protein <=> CoA + Malonyl-[acyl-carrier protein] (R01626, EC 2.3.1.39, 2.3.1.86). Catalysed by [acyl-carrier-protein] S-malonyltransferase: SS1G_08176; fatty acid synthase subunit beta, fungi type: SS1G_13073.
Step 3: From the substrate of step 1: Acetyl-CoA => Acetyl-[acyl-carrier protein]. Acetyl-CoA + Acyl-carrier protein <=> CoA + Acetyl-[acyl-carrier protein] (R01624, EC 2.3.1.86). Catalysed by fatty acid synthase subunit beta, fungi type: SS1G_13073.
Step 4: Acetyl-[acyl-carrier protein] + Malonyl-[acyl-carrier protein] => Acetoacetyl-[acp]. Reaction R04355 (SS1G_13074, SS1G_08792), as in step 1 of module M00083.

beta-Oxidation (module M00087, partly present):
Step 1: Palmitoyl-CoA => trans-Hexadec-2-enoyl-CoA. Palmitoyl-CoA + FAD <=> trans-Hexadec-2-enoyl-CoA + FADH2 (R01279, EC 1.3.3.6, 1.3.8.7). Catalysed by acyl-CoA oxidase: SS1G_10238; acyl-CoA dehydrogenase: SS1G_01952, SS1G_08821.
Step 2: trans-Hexadec-2-enoyl-CoA <=> (S)-3-Hydroxyhexadecanoyl-CoA. (S)-3-Hydroxyhexadecanoyl-CoA <=> trans-Hexadec-2-enoyl-CoA + H2O (R04738, EC 4.2.1.17). Catalysed by enoyl-CoA hydratase: SS1G_00237.
Step 3: (S)-3-Hydroxyhexadecanoyl-CoA <=> 3-Oxopalmitoyl-CoA. Reaction R04737. No gene is listed for this step.
Step 4: 3-Oxopalmitoyl-CoA <=> Tetradecanoyl-CoA + Acetyl-CoA. Tetradecanoyl-CoA + Acetyl-CoA <=> CoA + 3-Oxopalmitoyl-CoA (R03991, EC 2.3.1.16). Catalysed by acetyl-CoA acyltransferase 1: SS1G_00464, SS1G_04381, SS1G_08207.
Step 5: Tetradecanoyl-CoA => trans-Tetradec-2-enoyl-CoA. Tetradecanoyl-CoA + FAD <=> trans-Tetradec-2-enoyl-CoA + FADH2 (R03990, EC 1.3.3.6, 1.3.8.7). Catalysed by acyl-CoA oxidase: SS1G_10238; acyl-CoA dehydrogenase: SS1G_01952, SS1G_08821.
Step 6: trans-Tetradec-2-enoyl-CoA <=> (S)-3-Hydroxytetradecanoyl-CoA. (S)-3-Hydroxytetradecanoyl-CoA <=> trans-Tetradec-2-enoyl-CoA + H2O (R04740, EC 4.2.1.17). Catalysed by enoyl-CoA hydratase: SS1G_00237.
Step 7: (S)-3-Hydroxytetradecanoyl-CoA <=> 3-Oxotetradecanoyl-CoA. Reaction R04739. No gene is listed for this step.
Step 8: 3-Oxotetradecanoyl-CoA <=> Lauroyl-CoA + Acetyl-CoA. Lauroyl-CoA + Acetyl-CoA <=> CoA + 3-Oxotetradecanoyl-CoA (R03858, EC 2.3.1.16). Catalysed by acetyl-CoA acyltransferase 1: SS1G_00464, SS1G_04381, SS1G_08207.
Step 9: Lauroyl-CoA => 2-trans-Dodecenoyl-CoA. Lauroyl-CoA + FAD <=> 2-trans-Dodecenoyl-CoA + FADH2 (R03857, EC 1.3.3.6, 1.3.8.7). Catalysed by acyl-CoA oxidase: SS1G_10238; acyl-CoA dehydrogenase: SS1G_01952, SS1G_08821.
Step 10: 2-trans-Dodecenoyl-CoA <=> (S)-3-Hydroxydodecanoyl-CoA. (S)-3-Hydroxydodecanoyl-CoA <=> 2-trans-Dodecenoyl-CoA + H2O (R04170, EC 4.2.1.17). Catalysed by enoyl-CoA hydratase: SS1G_00237.
Step 11: (S)-3-Hydroxydodecanoyl-CoA <=> 3-Oxododecanoyl-CoA. Reaction R04741. No gene is listed for this step.
Step 12: 3-Oxododecanoyl-CoA <=> Decanoyl-CoA + Acetyl-CoA. Decanoyl-CoA + Acetyl-CoA <=> CoA + 3-Oxododecanoyl-CoA (R04742, EC 2.3.1.16). Catalysed by acetyl-CoA acyltransferase 1: SS1G_00464, SS1G_04381, SS1G_08207.
Step 13: Decanoyl-CoA => trans-Dec-2-enoyl-CoA. Decanoyl-CoA + FAD <=> trans-Dec-2-enoyl-CoA + FADH2 (R04754, EC 1.3.3.6, 1.3.8.7). Catalysed by acyl-CoA oxidase: SS1G_10238; acyl-CoA dehydrogenase: SS1G_01952, SS1G_08821.
Step 14: trans-Dec-2-enoyl-CoA <=> (S)-Hydroxydecanoyl-CoA. (S)-Hydroxydecanoyl-CoA <=> trans-Dec-2-enoyl-CoA + H2O (R04744, EC 4.2.1.17). Catalysed by enoyl-CoA hydratase: SS1G_00237.
Step 15: (S)-Hydroxydecanoyl-CoA <=> 3-Oxodecanoyl-CoA. Reaction R04743. No gene is listed for this step.
Step 16: 3-Oxodecanoyl-CoA <=> Octanoyl-CoA + Acetyl-CoA. Octanoyl-CoA + Acetyl-CoA <=> CoA + 3-Oxodecanoyl-CoA (R03778, EC 2.3.1.16). Catalysed by acetyl-CoA acyltransferase 1: SS1G_00464, SS1G_04381, SS1G_08207.
Step 17: Octanoyl-CoA => trans-Oct-2-enoyl-CoA. Octanoyl-CoA + FAD <=> trans-Oct-2-enoyl-CoA + FADH2 (R03777, EC 1.3.3.6, 1.3.8.7). Catalysed by acyl-CoA oxidase: SS1G_10238; acyl-CoA dehydrogenase: SS1G_01952, SS1G_08821.
Step 18: trans-Oct-2-enoyl-CoA <=> (S)-3-Hydroxyoctanoyl-CoA. (S)-3-Hydroxyoctanoyl-CoA <=> trans-Oct-2-enoyl-CoA + H2O (R04746, EC 4.2.1.17). Catalysed by enoyl-CoA hydratase: SS1G_00237.
Step 19: (S)-3-Hydroxyoctanoyl-CoA <=> 3-Oxooctanoyl-CoA. Reaction R04745. No gene is listed for this step.
Step 20: 3-Oxooctanoyl-CoA <=> Hexanoyl-CoA + Acetyl-CoA. Hexanoyl-CoA + Acetyl-CoA <=> CoA + 3-Oxooctanoyl-CoA (R04747, EC 2.3.1.16). Catalysed by acetyl-CoA acyltransferase 1: SS1G_00464, SS1G_04381, SS1G_08207.
Step 21: Hexanoyl-CoA => trans-Hex-2-enoyl-CoA. Hexanoyl-CoA + FAD <=> trans-Hex-2-enoyl-CoA + FADH2 (R04751, EC 1.3.3.6, 1.3.8.5, 1.3.8.7). Catalysed by acyl-CoA oxidase: SS1G_10238; acyl-CoA dehydrogenase: SS1G_01952, SS1G_08821; short-chain 2-methylacyl-CoA dehydrogenase: SS1G_14027.
Step 22: trans-Hex-2-enoyl-CoA <=> (S)-Hydroxyhexanoyl-CoA. (S)-Hydroxyhexanoyl-CoA <=> trans-Hex-2-enoyl-CoA + H2O (R04749, EC 4.2.1.17). Catalysed by enoyl-CoA hydratase: SS1G_00237.
Step 23: (S)-Hydroxyhexanoyl-CoA <=> 3-Oxohexanoyl-CoA. Reaction R04748. No gene is listed for this step.
Step 24: 3-Oxohexanoyl-CoA <=> Butanoyl-CoA + Acetyl-CoA. Acetyl-CoA + Butanoyl-CoA <=> CoA + 3-Oxohexanoyl-CoA (R01177, EC 2.3.1.16, 2.3.1.9). Catalysed by acetyl-CoA C-acetyltransferase: SS1G_02923, SS1G_12152; acetyl-CoA acyltransferase 1: SS1G_00464, SS1G_04381, SS1G_08207.
Step 25: Butanoyl-CoA <=> Crotonoyl-CoA. Butanoyl-CoA + FAD <=> FADH2 + Crotonoyl-CoA (R01175, EC 1.3.3.6, 1.3.8.7). Catalysed by acyl-CoA oxidase: SS1G_10238; acyl-CoA dehydrogenase: SS1G_01952, SS1G_08821; short-chain 2-methylacyl-CoA dehydrogenase: SS1G_14027.
Step 26: Crotonoyl-CoA <=> (S)-3-Hydroxybutanoyl-CoA. (S)-3-Hydroxybutanoyl-CoA <=> Crotonoyl-CoA + H2O (R03026, EC 4.2.1.17). Catalysed by enoyl-CoA hydratase: SS1G_00237.
Step 27: (S)-3-Hydroxybutanoyl-CoA <=> Acetoacetyl-CoA. Reaction R01975. No gene is listed for this step.
Step 28: Acetoacetyl-CoA <=> Acetyl-CoA. 2 Acetyl-CoA <=> CoA + Acetoacetyl-CoA (R00238, EC 2.3.1.16, 2.3.1.9). Catalysed by acetyl-CoA C-acetyltransferase: SS1G_02923, SS1G_12152; acetyl-CoA acyltransferase 1: SS1G_00464, SS1G_04381, SS1G_08207.

beta-Oxidation, peroxisome, VLCFA (module M00861, partly present):
Step 1: (6Z,9Z,12Z,15Z,18Z,21Z)-Tetracosahexaenoyl-CoA => (2E,6Z,9Z,12Z,15Z,18Z,21Z)-Tetracosaheptaenoyl-CoA. (6Z,9Z,12Z,15Z,18Z,21Z)-Tetracosahexaenoyl-CoA + Oxygen <=> (2E,6Z,9Z,12Z,15Z,18Z,21Z)-Tetracosaheptaenoyl-CoA + Hydrogen peroxide (R07934, EC 1.3.3.6). Catalysed by acyl-CoA oxidase: SS1G_10238.
Step 2: (2E,6Z,9Z,12Z,15Z,18Z,21Z)-Tetracosaheptaenoyl-CoA => (3R,6Z,9Z,12Z,15Z,18Z,21Z)-3-Hydroxytetracosahexaenoyl-CoA. Reaction R07935. No gene is listed for this step.
Step 3: (3R,6Z,9Z,12Z,15Z,18Z,21Z)-3-Hydroxytetracosahexaenoyl-CoA => (6Z,9Z,12Z,15Z,18Z,21Z)-3-Oxotetracosahexaenoyl-CoA. Reaction R07936. No gene is listed for this step.
Step 4: (6Z,9Z,12Z,15Z,18Z,21Z)-3-Oxotetracosahexaenoyl-CoA => (4Z,7Z,10Z,13Z,16Z,19Z)-Docosahexaenoyl-CoA. (4Z,7Z,10Z,13Z,16Z,19Z)-Docosahexaenoyl-CoA + Acetyl-CoA <=> CoA + (6Z,9Z,12Z,15Z,18Z,21Z)-3-Oxotetracosahexaenoyl-CoA (R07937, EC 2.3.1.16, 2.3.1.176). Catalysed by acetyl-CoA acyltransferase 1: SS1G_00464, SS1G_04381, SS1G_08207; sterol carrier protein 2: SS1G_10890.
Step 5: New starting compound: (6Z,9Z,12Z,15Z,18Z)-Tetracosapentaenoyl-CoA => (2E,6Z,9Z,12Z,15Z,18Z)-Tetracosahexaenoyl-CoA. (6Z,9Z,12Z,15Z,18Z)-Tetracosapentaenoyl-CoA + Oxygen <=> (2E,6Z,9Z,12Z,15Z,18Z)-Tetracosahexaenoyl-CoA + Hydrogen peroxide (R07950, EC 1.3.3.6). Catalysed by acyl-CoA oxidase: SS1G_10238.
Step 6: (2E,6Z,9Z,12Z,15Z,18Z)-Tetracosahexaenoyl-CoA => (3R,6Z,9Z,12Z,15Z,18Z)-3-Hydroxytetracosapentaenoyl-CoA. Reaction R07951. No gene is listed for this step.
Step 7: (3R,6Z,9Z,12Z,15Z,18Z)-3-Hydroxytetracosapentaenoyl-CoA => (6Z,9Z,12Z,15Z,18Z)-3-Oxotetracosapentaenoyl-CoA. Reaction R07952. No gene is listed for this step.
Step 8: (6Z,9Z,12Z,15Z,18Z)-3-Oxotetracosapentaenoyl-CoA => (4Z,7Z,10Z,13Z,16Z)-Docosapentaenoyl-CoA. (4Z,7Z,10Z,13Z,16Z)-Docosapentaenoyl-CoA + Acetyl-CoA <=> CoA + (6Z,9Z,12Z,15Z,18Z)-3-Oxotetracosapentaenoyl-CoA (R07953, EC 2.3.1.16, 2.3.1.176). Catalysed by acetyl-CoA acyltransferase 1: SS1G_00464, SS1G_04381, SS1G_08207; sterol carrier protein 2: SS1G_10890.

Further reactions:
trans-Hex-2-enoyl-CoA => Hexanoyl-CoA. trans-Hex-2-enoyl-CoA + NADPH + H+ <=> Hexanoyl-CoA + NADP+ (R06985, EC 1.3.1.38). Catalysed by mitochondrial enoyl-[acyl-carrier protein] reductase / trans-2-enoyl-CoA reductase: SS1G_11336.
trans-Oct-2-enoyl-CoA => Octanoyl-CoA. Octanoyl-CoA + NADP+ <=> trans-Oct-2-enoyl-CoA + NADPH + H+ (R03776, EC 1.3.1.38). Catalysed by mitochondrial enoyl-[acyl-carrier protein] reductase / trans-2-enoyl-CoA reductase: SS1G_11336.
trans-Dec-2-enoyl-CoA => Decanoyl-CoA. Decanoyl-CoA + NADP+ <=> trans-Dec-2-enoyl-CoA + NADPH + H+ (R04753, EC 1.3.1.38). Catalysed by mitochondrial enoyl-[acyl-carrier protein] reductase / trans-2-enoyl-CoA reductase: SS1G_11336.
2-trans-Dodecenoyl-CoA => Lauroyl-CoA. Lauroyl-CoA + NADP+ <=> 2-trans-Dodecenoyl-CoA + NADPH + H+ (R03856, EC 1.3.1.38). Catalysed by mitochondrial enoyl-[acyl-carrier protein] reductase / trans-2-enoyl-CoA reductase: SS1G_11336.
trans-Tetradec-2-enoyl-CoA => Tetradecanoyl-CoA. Tetradecanoyl-CoA + NADP+ <=> trans-Tetradec-2-enoyl-CoA + NADPH + H+ (R03989, EC 1.3.1.38). Catalysed by mitochondrial enoyl-[acyl-carrier protein] reductase / trans-2-enoyl-CoA reductase: SS1G_11336.
trans-Hexadec-2-enoyl-CoA => Palmitoyl-CoA. Palmitoyl-CoA + NADP+ <=> trans-Hexadec-2-enoyl-CoA + NADPH + H+ (R01278, EC 1.3.1.38). Catalysed by mitochondrial enoyl-[acyl-carrier protein] reductase / trans-2-enoyl-CoA reductase: SS1G_11336.
Hexadecanoic acid => Palmitoyl-CoA. ATP + Hexadecanoic acid + CoA <=> AMP + Palmitoyl-CoA + Diphosphate (R01280, EC 6.2.1.3). Catalysed by long-chain-fatty-acid---CoA ligase: SS1G_03735, SS1G_09944, SS1G_12315.
Hexadecanoyl-[acp] => 3-Oxostearoyl-[acp]. Hexadecanoyl-[acp] + Malonyl-[acyl-carrier protein] <=> 3-Oxostearoyl-[acp] + Acyl-carrier protein + CO2 (R07762, EC 2.3.1.179, 2.3.1.199). Catalysed by 3-oxoacyl-[acyl-carrier-protein] synthase II: SS1G_08792; fatty acid elongase 2: SS1G_01397; fatty acid elongase 3: SS1G_13908.
3-Oxostearoyl-[acp] => (3R)-3-Hydroxyoctadecanoyl-[acyl-carrier protein]. 3-Oxostearoyl-[acp] + NADPH + H+ <=> (3R)-3-Hydroxyoctadecanoyl-[acyl-carrier protein] + NADP+ (R07763, EC 1.1.1.100). Catalysed by 3-oxoacyl-[acyl-carrier protein] reductase: SS1G_06806, SS1G_12245, SS1G_13315.
Hexadecanoyl-[acp] => Palmitoyl-CoA. Hexadecanoyl-[acp] + CoA <=> Palmitoyl-CoA + Acyl-carrier protein (R10700, EC 2.3.1.86). Catalysed by fatty acid synthase subunit beta, fungi type: SS1G_13073.
Palmitoyl-CoA => Hexadecanoic acid. Palmitoyl-CoA + H2O <=> CoA + Hexadecanoic acid (R01274, EC 3.1.2.22). Catalysed by palmitoyl-protein thioesterase: SS1G_07558.
Palmitoyl-CoA => 3-Oxostearoyl-CoA. Malonyl-CoA + Palmitoyl-CoA <=> 3-Oxostearoyl-CoA + CoA + CO2 (R07758, EC 2.3.1.199). Catalysed by fatty acid elongase 2: SS1G_01397; fatty acid elongase 3: SS1G_13908.
3-Oxostearoyl-CoA => 3-Hydroxyoctadecanoyl-CoA. 3-Oxostearoyl-CoA + NADPH + H+ <=> 3-Hydroxyoctadecanoyl-CoA + NADP+ (R07759, EC 1.1.1.330). Catalysed by 17beta-estradiol 17-dehydrogenase / very-long-chain 3-oxoacyl-CoA reductase: SS1G_14012.
3-Hydroxyoctadecanoyl-CoA => (2E)-Octadecenoyl-CoA. 3-Hydroxyoctadecanoyl-CoA <=> (2E)-Octadecenoyl-CoA + H2O (R07760, EC 4.2.1.134). Catalysed by very-long-chain (3R)-3-hydroxyacyl-CoA dehydratase: SS1G_03177.
(2E)-Octadecenoyl-CoA => Stearoyl-CoA. (2E)-Octadecenoyl-CoA + NADPH + H+ <=> Stearoyl-CoA + NADP+ (R07761, EC 1.3.1.93). Catalysed by very-long-chain enoyl-CoA reductase: SS1G_10706.
Links Oleoyl-CoA and Linoleoyl-CoA. Oleoyl-CoA + 2 Ferrocytochrome b5 + Oxygen + 2 H+ <=> Linoleoyl-CoA + 2 Ferricytochrome b5 + 2 H2O (R11043, EC 1.14.19.6). Catalysed by omega-6 fatty acid desaturase / acyl-lipid omega-6 desaturase (Delta-12 desaturase): SS1G_13683.
Linoleoyl-CoA => (9Z,12Z,15Z)-Octadecatrienoyl-CoA. Linoleoyl-CoA + 2 Ferrocytochrome b5 + Oxygen + 2 H+ <=> (9Z,12Z,15Z)-Octadecatrienoyl-CoA + 2 Ferricytochrome b5 + 2 H2O (R12205, EC 1.14.19.-). Catalysed by bifunctional Delta-12/omega-3 fatty acid desaturase: SS1G_03438.
Malonate => Malonyl-CoA. ATP + Malonate + CoA <=> AMP + Diphosphate + Malonyl-CoA (R12300, EC 6.2.1.76, 6.2.1.-). Catalysed by malonyl-CoA/methylmalonyl-CoA synthetase: SS1G_04708.

Modules complete in this genome:
beta-Oxidation, acyl-CoA synthesis (M00086)
Fatty acid elongation in endoplasmic reticulum (M00415)
Fatty acid biosynthesis, initiation (M00082)
Fatty acid biosynthesis, elongation (M00083)
